Nucleotide Salvage Pathway in an organism or community that the file does not name
Subsystem of SRR9222152.asm1 (Gibbons-Lab/2021_microbiome_course_data), a genome-scale metabolic model of an organism or community that the file does not name. It holds 111 reactions and 57 genes.
The model file names no subsystems; reactions are grouped by the subsystem or pathway that their identifiers have in BiGG, VMH, KEGG or MetaCyc, so a group may be only a fragment of its pathway.

- 3 UMP + H2O => Phosphate + Uridine in the periplasm. 3'-nucleotidase (UMP) (periplasm) (EC 3.1.3.6), encoded by k141_1624_30.
- 3 CMP + H2O => Cytidine + Phosphate in the periplasm. 3'-nucleotidase (CMP) (periplasm) (EC 3.1.3.6), encoded by k141_1624_30 or k141_1799_53.
- 3 AMP + H2O => Adenosine + Phosphate in the periplasm. 3'-nucleotidase (AMP) (periplasm) (EC 3.1.3.6), encoded by k141_1624_30 or k141_1799_53.
- Guanosine 3 phosphate + H2O => Guanosine + Phosphate in the periplasm. 3'-nucleotidase (GMP) (periplasm) (EC 3.1.3.6), encoded by k141_1624_30.
- AMP + ATP <=> 2 ADP in the cytosol. Adenylate kinase (EC 2.7.4.3), encoded by k141_254_5.
- AMP + GTP <=> ADP + GDP in the cytosol. Adentylate kinase (GTP) (EC 2.7.4.10, 2.7.4.4), encoded by k141_1597_17 or k141_254_5.
- AMP + H2O => Adenine + Alpha-D-Ribose 5-phosphate in the cytosol. AMP nucleosidase (EC 3.2.2.4), encoded by k141_917_152.
- Adenine + H2O + H+ => Hypoxanthine + Ammonium in the cytosol. Adenine deaminase (EC 3.5.4.2), encoded by k141_1441_72.
- Hypoxanthine + 5-Phospho-alpha-D-ribose 1-diphosphate => IMP + Diphosphate in the cytosol. Hypoxanthine phosphoribosyltransferase (Hypoxanthine) (EC 2.4.2.8), encoded by k141_254_4.
- H2O + IMP => Inosine + Phosphate in the cytosol. 5'-nucleotidase (IMP) (EC 3.1.3.5, 3.1.3.99), encoded by k141_1799_53.
- Inosine + Phosphate <=> Hypoxanthine + Alpha-D-Ribose 1-phosphate in the cytosol. Purine-nucleoside phosphorylase (Inosine) (EC 2.4.2.1, 2.4.2.15), encoded by k141_1319_295 or k141_917_124.
- Deoxyinosine + Phosphate <=> 2-Deoxy-D-ribose 1-phosphate + Hypoxanthine in the cytosol. Purine-nucleoside phosphorylase (Deoxyinosine) (EC 2.4.2.1, 2.4.2.4), encoded by k141_1319_295 or k141_917_124.
- Deoxyuridine + Phosphate <=> 2-Deoxy-D-ribose 1-phosphate + Uracil in the cytosol. Deoxyuridine phosphorylase (EC 2.4.2.1, 2.4.2.2, 2.4.2.3, 2.4.2.4), encoded by k141_1319_295 or k141_917_124.
- Deoxyadenosine + Phosphate <=> 2-Deoxy-D-ribose 1-phosphate + Adenine in the cytosol. Purine-nucleoside phosphorylase (Deoxyadenosine) (EC 2.4.2.1), encoded by k141_1319_295 or k141_917_124.
- Deoxyguanosine + Phosphate <=> 2-Deoxy-D-ribose 1-phosphate + Guanine in the cytosol. Purine-nucleoside phosphorylase (Deoxyguanosine) (EC 2.4.2.1, 2.4.2.4), encoded by k141_1319_295 or k141_917_124.
- Phosphate + Thymidine <=> 2-Deoxy-D-ribose 1-phosphate + Thymine in the cytosol. Thymidine phosphorylase (EC 2.4.2.2, 2.4.2.4), encoded by k141_917_124.
- Guanine + H2O + H+ => Ammonium + Xanthine in the cytosol. Guanine deaminase (EC 3.5.4.3), encoded by k141_2112_10.
- Phosphate + Xanthosine <=> Alpha-D-Ribose 1-phosphate + Xanthine in the cytosol. Purine-nucleoside phosphorylase (Xanthosine) (EC 2.4.2.-, 2.4.2.1), encoded by k141_1319_295 or k141_917_124.
- Adenosine + Phosphate <=> Adenine + Alpha-D-Ribose 1-phosphate in the cytosol. Purine-nucleoside phosphorylase (Adenosine) (EC 2.4.2.1), encoded by k141_1319_295 or k141_917_124.
- Adenine + 5-Phospho-alpha-D-ribose 1-diphosphate => AMP + Diphosphate in the cytosol. Adenine phosphoribosyltransferase (EC 2.4.2.7, 2.4.2.8), encoded by k141_1081_158 or k141_254_4.
- Guanosine + Phosphate <=> Guanine + Alpha-D-Ribose 1-phosphate in the cytosol. Purine-nucleoside phosphorylase (Guanosine) (EC 2.4.2.1, 2.4.2.15), encoded by k141_1319_295 or k141_917_124.
- Guanine + 5-Phospho-alpha-D-ribose 1-diphosphate => GMP + Diphosphate in the cytosol. Guanine phosphoribosyltransferase (EC 2.4.2.22, 2.4.2.7, 2.4.2.8), encoded by k141_1081_158 or k141_254_4.
- ATP + GMP <=> ADP + GDP in the cytosol. Guanylate kinase (GMP:ATP) (EC 2.7.4.8), encoded by k141_1597_17.
- GMP + H2O => Guanosine + Phosphate in the cytosol. 5'-nucleotidase (GMP) (EC 3.1.3.5), encoded by k141_1566_19 or k141_1799_53 or k141_254_115.
- 5-Phospho-alpha-D-ribose 1-diphosphate + Xanthine => Diphosphate + Xanthosine 5'-phosphate in the cytosol. Xanthine phosphoribosyltransferase (EC 2.4.2.22, 2.4.2.8), encoded by k141_2101_108 or k141_254_4.
- H2O + Xanthosine 5'-phosphate => Phosphate + Xanthosine in the cytosol. 5'-nucleotidase (XMP) (EC 3.1.3.5), encoded by k141_1566_19 or k141_1799_53 or k141_254_115.
- 5,6-dihydrouracil + NAD+ <=> H+ + NADH + Uracil in the cytosol. Dihydrouracil dehydrogenase (NAD) (EC 1.3.1.1), encoded by k141_1081_164 or k141_2112_52 or (k141_1081_164 and k141_2112_52).
- 5-Phospho-alpha-D-ribose 1-diphosphate + Uracil => Diphosphate + UMP in the cytosol. Uracil phosphoribosyltransferase (EC 2.4.2.9), encoded by k141_2112_33.
- H2O + UMP => Phosphate + Uridine in the cytosol. 5'-nucleotidase (UMP) (EC 3.1.3.5), encoded by k141_1566_19 or k141_1799_53 or k141_254_115.
- ATP + Uridine => ADP + H+ + UMP in the cytosol. Uridine kinase  ATPUridine (EC 2.7.1.213, 2.7.1.48), encoded by k141_1624_44 or k141_1866_85.
- ATP + UMP <=> ADP + UDP in the cytosol. UMP kinase (EC 2.7.4.14, 2.7.4.22, 2.7.4.4), encoded by k141_1081_106 or k141_133_39 or k141_1597_73 or k141_254_5 or (k141_1081_106 and k141_133_39).
- GTP + Uridine => GDP + H+ + UMP in the cytosol. Uridine kinase (GTP:Uridine) (EC 2.7.1.48), encoded by k141_1624_44 or k141_1866_85.
- 2 ATP + H+ => P1,P4-Bis(5'-adenosyl) tetraphosphate + Diphosphate in the cytosol. Ap4A synthetase (EC 2.7.7), encoded by k141_1597_13 or k141_2112_68.
- P1,P4-Bis(5'-adenosyl) tetraphosphate + H2O => 2 ADP + 2 H+ in the cytosol. Ap4A hydrolase (EC 3.6.1.41), no gene assigned.
- ATP + H2O + H+ => ITP + Ammonium in the cytosol. ATP amine hydrolysis (spontaneous) (EC 3.5.4.17, 3.5.4.18), spontaneous (no gene).
- AMP + ITP <=> ADP + IDP in the cytosol. Adentylate kinase (ITP), encoded by k141_254_5.
- H2O + ITP => H+ + IDP + Phosphate in the cytosol. Nucleoside-triphosphatase (ITP) (EC 3.6.1.5), encoded by k141_133_45.
- H2O + ITP => H+ + IMP + Diphosphate in the cytosol. Nucleoside triphosphate pyrophosphorylase (itp) (EC 3.6.1.-, 3.6.1.8, 3.6.1.9), encoded by k141_1081_55 or k141_1441_38.
- Cytosine + H2O + H+ => Ammonium + Uracil in the cytosol. Cytosine deaminase (EC 3.5.4.1), encoded by k141_401_111.
- ATP + CMP <=> ADP + CDP in the cytosol. Cytidylate kinase (CMP) (EC 2.7.4.14, 2.7.4.25), encoded by k141_1081_106 or k141_1597_73 or k141_254_5.
- ATP + CDP <=> ADP + CTP in the cytosol. Nucleoside-diphosphate kinase (ATP:CDP) (EC 2.7.4.6), encoded by k141_2101_18 or k141_254_5.
- CTP + H2O => CDP + H+ + Phosphate in the cytosol. Nucleoside-triphosphatase (CTP) (EC 3.6.1.15, 3.6.1.5), encoded by k141_133_45.
- CDP + H+ + Phosphoenolpyruvate => CTP + Pyruvate in the cytosol. Pyruvate kinase(4) (EC 2.7.1.40), encoded by k141_1896_7.
- CTP + H2O => CMP + H+ + Diphosphate in the cytosol. Nucleoside triphosphate pyrophosphorylase (ctp) (EC 3.6.1.65, 3.6.1.8, 3.6.1.9), encoded by k141_1081_55 or k141_1227_120.
- CTP + Reduced thioredoxin => DCTP + H2O + Oxidized thioredoxin in the cytosol. Ribonucleoside triphosphate reductase  CTP (EC 1.17.4.2), encoded by k141_1034_13 or k141_1034_14 or k141_1199_38.
- DCTP + H2O + H+ => DUTP + Ammonium in the cytosol. DCTP deaminase (EC 3.5.4.13), encoded by k141_1597_66.
- DUTP + H2O => DUMP + H+ + Diphosphate in the cytosol. DUTP diphosphatase (EC 3.6.1.-, 3.6.1.23, 3.6.1.9), encoded by k141_1081_55 or k141_1227_120 or k141_1624_36.
- DUMP + H2O => Deoxyuridine + Phosphate in the cytosol. 5'-nucleotidase (dUMP) (EC 3.1.3.5, 3.1.3.89), encoded by k141_1799_53 or k141_254_115.
- ATP + Deoxyuridine => ADP + DUMP + H+ in the cytosol. Deoxyuridine kinase (ATP:Deoxyuridine) (EC 2.7.1.145, 2.7.1.21), encoded by k141_1866_18.
- DUMP + 5,10-Methylenetetrahydrofolate => 7,8-Dihydrofolate + DTMP in the cytosol. Thymidylate synthase (EC 2.1.1.45), encoded by k141_1081_96.
- ATP + DTMP <=> ADP + DTDP in the cytosol. DTMP kinase (EC 2.7.4.12, 2.7.4.13, 2.7.4.9), no gene assigned.
- ATP + DTDP <=> ADP + DTTP in the cytosol. Nucleoside-diphosphate kinase (ATP:dTDP) (EC 2.7.4.6), encoded by k141_2101_18 or k141_254_5.
- DTTP + H2O => DTMP + H+ + Diphosphate in the cytosol. Nucleoside triphosphate pyrophosphorylase (dttp) (EC 3.6.1.19, 3.6.1.9), encoded by k141_1081_55 or k141_1227_120.
- DTMP + H2O => Phosphate + Thymidine in the cytosol. 5'-nucleotidase (dTMP) (EC 3.1.3.35, 3.1.3.5, 3.1.3.89), encoded by k141_1566_19 or k141_1799_53 or k141_254_115.
- ATP + Thymidine => ADP + DTMP + H+ in the cytosol. Thymidine kinase (ATP:thymidine) (EC 2.7.1.145, 2.7.1.21), encoded by k141_1866_18.
- ATP + DUMP <=> ADP + DUDP in the cytosol. Uridylate kinase (dUMP) (EC 2.7.4.13, 2.7.4.4, 2.7.4.9), encoded by k141_1081_106 or k141_133_39 or k141_254_5.
- ATP + DUDP <=> ADP + DUTP in the cytosol. Nucleoside-diphosphate kinase (ATP:dUDP) (EC 2.7.4.6), encoded by k141_2101_18 or k141_254_5.
- ATP + DCDP <=> ADP + DCTP in the cytosol. Nucleoside-diphosphate kinase (ATP:dCDP) (EC 2.7.4.6), encoded by k141_2101_18 or k141_254_5.
- DCTP + H2O => DCMP + H+ + Diphosphate in the cytosol. Nucleoside triphosphate pyrophosphorylase (dctp) (EC 3.6.1.12, 3.6.1.65, 3.6.1.9), encoded by k141_1081_55 or k141_1227_120.
- ATP + DCMP <=> ADP + DCDP in the cytosol. Cytidylate kinase (dCMP) (EC 2.7.4.13, 2.7.4.14, 2.7.4.25), encoded by k141_1081_106 or k141_254_5.
- DCMP + H2O => Deoxycytidine + Phosphate in the cytosol. 5'-nucleotidase (dCMP) (EC 3.1.3.5, 3.1.3.89), encoded by k141_1566_19 or k141_1799_53 or k141_254_115.
- Deoxycytidine + H2O + H+ => Deoxyuridine + Ammonium in the cytosol. Deoxycytidine deaminase (EC 3.5.4.5), encoded by k141_1319_314 or k141_1597_66.
- CTP + Flavodoxin (reduced) - obsolete => DCTP + Flavodoxin (oxidized) - obsolete + H2O in the cytosol. Ribonucleoside-triphosphate reductase (CTP) (flavodoxin), encoded by k141_1034_13 or k141_1804_5 or k141_522_27 or (k141_1034_13 and k141_1804_5) or (k141_1034_13 and k141_522_27).
- CDP + Reduced thioredoxin => DCDP + H2O + Oxidized thioredoxin in the cytosol. Ribonucleoside-diphosphate reductase (CDP) (EC 1.17.4.1), encoded by k141_1199_38 or k141_1227_96 or k141_584_119 or (k141_1034_14 and k141_1199_38).
- 2 GTP => Cyclic diguanosine monophosphate + 2 Diphosphate in the cytosol. Diguanylate cyclase, encoded by k141_1450_1 or k141_165_67 or k141_917_93.
- GTP + 2 H2O => GMP + 2 H+ + 2 Phosphate in the cytosol. GTP diphosphohydrolase (EC 3.6.1.5), encoded by k141_401_96.
- GTP + H2O + H+ => Ammonium + XTP in the cytosol. GTP amine hydrolysis (spontaneous), spontaneous (no gene).
- H2O + XTP => H+ + Diphosphate + Xanthosine 5'-phosphate in the cytosol. Nucleoside triphosphate pyrophosphorylase (xtp) (EC 3.6.1.-, 3.6.1.66), encoded by k141_1081_55 or k141_1441_38.
- GTP => 3',5'-Cyclic GMP + Diphosphate in the cytosol. Guanylate cyclase (EC 4.6.1.1, 4.6.1.2), encoded by k141_1450_1.
- 3',5'-Cyclic GMP + H2O => GMP + H+ in the cytosol. 3',5'-cyclic-nucleotide phosphodiesterase (EC 3.1.4.17, 3.1.4.35), encoded by k141_1450_1.
- 5-Phosphoguanylyl(3->5)guanosine + H2O => 2 GMP + H+ in the cytosol. Linear diguanylate phosphodiesterase, encoded by k141_1450_1.
- ATP + GDP <=> ADP + GTP in the cytosol. Nucleoside-diphosphate kinase (ATP:GDP) (EC 2.7.4.6), encoded by k141_2101_18 or k141_254_5.
- ATP + UDP <=> ADP + UTP in the cytosol. Nucleoside-diphosphate kinase (ATP:UDP) (EC 2.7.4.6), encoded by k141_2101_18 or k141_254_5.
- H2O + UTP => H+ + Diphosphate + UMP in the cytosol. Nucleoside triphosphate pyrophosphorylase (utp) (EC 3.6.1.8, 3.6.1.9), encoded by k141_1081_55.
- Reduced thioredoxin + UTP => DUTP + H2O + Oxidized thioredoxin in the cytosol. Ribonucleoside triphosphate reductase  UTP (EC 1.17.4.2), encoded by k141_1034_13 or k141_1034_14 or k141_1199_38.
- Flavodoxin (reduced) - obsolete + UTP => DUTP + Flavodoxin (oxidized) - obsolete + H2O in the cytosol. Ribonucleoside-triphosphate reductase (UTP) (flavodoxin), encoded by k141_1034_13 or k141_1804_5 or k141_522_27 or (k141_1034_13 and k141_1804_5) or (k141_1034_13 and k141_522_27).
- ATP + H+ + Nicotinate D-ribonucleotide <=> Deamino-NAD+ + Diphosphate in the cytosol. Nicotinate-nucleotide adenylyltransferase (EC 2.7.7.1, 2.7.7.18), encoded by k141_1597_15.
- H2O + UMP => Phosphate + Uridine in the periplasm. 5'-nucleotidase (UMP) (EC 3.1.3.5), encoded by k141_1624_30.
- CMP + H2O => Cytidine + Phosphate in the cytosol. 5'-nucleotidase (CMP) (EC 3.1.3.5, 3.1.3.91), encoded by k141_1566_19 or k141_1799_53 or k141_254_115.
- Cytidine + H2O + H+ => Ammonium + Uridine in the cytosol. Cytidine deaminase (EC 3.5.4.5), encoded by k141_1319_314.
- ATP + Cytidine => ADP + CMP + H+ in the cytosol. ATP:cytidine 5'-phosphotransferase (EC 2.7.1.213, 2.7.1.48), encoded by k141_1624_44 or k141_1866_85.
- Cytidine + GTP => CMP + GDP + H+ in the cytosol. Cytidine kinase (GTP) (EC 2.7.1.213, 2.7.1.48), encoded by k141_1624_44 or k141_1866_85.
- AMP + H2O => Adenosine + Phosphate in the cytosol. 5'-nucleotidase (AMP) (EC 3.1.3.5), encoded by k141_1566_19 or k141_1799_53 or k141_254_115.
- Adenosine + H2O + H+ => Inosine + Ammonium in the cytosol. Adenosine deaminase (EC 3.5.4.4), encoded by k141_401_111.
- Adenosine + ATP => ADP + AMP + H+ in the cytosol. Adenosine kinase (EC 2.7.1.20, 2.7.1.74), encoded by k141_1767_36 or k141_254_5.
- GTP + H2O => GDP + H+ + Phosphate in the cytosol. Nucleoside-triphosphatase (GTP) (EC 3.6.1.15, 3.6.1.5, 3.6.5.1, 3.6.5.2, 3.6.5.3, 3.6.5.4, 3.6.5.5, 3.6.5.6), encoded by k141_1081_101 or k141_1195_68 or k141_133_45 or k141_1768_91 or k141_1896_21 or k141_254_106 or (k141_1081_83 and k141_1195_68 and k141_1319_188 and k141_1441_38).
- GTP + H2O => GMP + H+ + Diphosphate in the cytosol. Nucleoside triphosphate pyrophosphorylase (gtp) (EC 3.6.1.-, 3.6.1.8, 3.6.1.9), encoded by k141_1081_55.
- ATP + H2O => AMP + H+ + Diphosphate in the cytosol. Nucleoside triphosphate pyrophosphorylase (atp) (EC 3.6.1.8, 3.6.1.9), encoded by k141_1081_55.
- GTP + H2O => Guanosine + Inorganic triphosphate in the cytosol. Nucleoside triphosphate tripolyhydrolase, encoded by k141_133_46.
- H+ + Phosphoenolpyruvate + UDP => Pyruvate + UTP in the cytosol. Pyruvate kinase(2) (EC 2.7.1.40), encoded by k141_1896_7.
- GDP + H+ + Phosphoenolpyruvate => GTP + Pyruvate in the cytosol. Pyruvate kinase(3) (EC 2.7.1.40), encoded by k141_1896_7.
- ADP + Reduced thioredoxin => DADP + H2O + Oxidized thioredoxin in the cytosol. Ribonucleoside-diphosphate reductase (ADP) (EC 1.17.4.1), encoded by k141_1199_38 or k141_1227_96 or k141_584_119 or (k141_1034_14 and k141_1199_38).
- ATP + DAMP <=> ADP + DADP in the cytosol. Deoxyadenylate kinase (EC 2.7.4.11, 2.7.4.13, 2.7.4.3), encoded by k141_254_5.
- ATP + DADP <=> ADP + DATP in the cytosol. Nucleoside-diphosphate kinase (ATP:dADP) (EC 2.7.4.6), encoded by k141_2101_18 or k141_254_5.
- DATP + H2O + H+ => DITP(4-) + Ammonium in the cytosol. DATP amine hydrolysis (spontaneous), spontaneous (no gene).
- DITP(4-) + H2O => DIMP C10H12N4O7P + H+ + Diphosphate in the cytosol. Nucleoside triphosphate pyrophosphorylase (ditp) (EC 3.6.1.-, 3.6.1.66), encoded by k141_1081_55 or k141_1441_38.
- DIMP C10H12N4O7P + H2O => Deoxyinosine + Phosphate in the cytosol. 5'-nucleotidase (dIMP), encoded by k141_1799_53.
- DATP + H2O => DAMP + H+ + Diphosphate in the cytosol. Nucleoside triphosphate pyrophosphorylase (datp) (EC 3.6.1.19, 3.6.1.9), encoded by k141_1081_55.
- DAMP + H2O => Deoxyadenosine + Phosphate in the cytosol. 5'-nucleotidase (dAMP) (EC 3.1.3.5, 3.1.3.89), encoded by k141_1799_53 or k141_254_115.
- Deoxyadenosine + H2O + H+ => Deoxyinosine + Ammonium in the cytosol. Deoxyadenosine deaminase (EC 3.5.4.4), encoded by k141_401_111.
- GDP + Reduced thioredoxin => DGDP + H2O + Oxidized thioredoxin in the cytosol. Ribonucleoside-diphosphate reductase (GDP) (EC 1.17.4.1), encoded by k141_1199_38 or k141_1227_96 or k141_584_119 or (k141_1034_14 and k141_1199_38).
- ATP + DGMP <=> ADP + DGDP in the cytosol. Deoxyguanylate kinase (dGMP:ATP) (EC 2.7.4.12, 2.7.4.13, 2.7.4.8), encoded by k141_1597_17.
- ATP + DGDP <=> ADP + DGTP in the cytosol. Nucleoside-diphosphate kinase (ATP:dGDP) (EC 2.7.4.6), encoded by k141_2101_18 or k141_254_5.
- DGTP + H2O => DGMP + H+ + Diphosphate in the cytosol. Nucleoside triphosphate pyrophosphorylase (dgtp) (EC 3.6.1.-, 3.6.1.19, 3.6.1.9), encoded by k141_1081_55.
- DGMP + H2O => Deoxyguanosine + Phosphate in the cytosol. 5'-nucleotidase (dGMP) (EC 3.1.3.5, 3.1.3.89), encoded by k141_1566_19 or k141_1799_53 or k141_254_115.
- DGTP + H2O => Deoxyguanosine + Inorganic triphosphate in the cytosol. Nucleoside triphosphate tripolyhydrolase (EC 3.1.5.1), encoded by k141_133_46.
- Reduced thioredoxin + UDP => DUDP + H2O + Oxidized thioredoxin in the cytosol. Ribonucleoside-diphosphate reductase (UDP) (EC 1.17.4.1), encoded by k141_1199_38 or k141_1227_96 or k141_584_119 or (k141_1034_14 and k141_1199_38).
- ATP + Reduced thioredoxin => DATP + H2O + Oxidized thioredoxin in the cytosol. Ribonucleoside triphosphate reductase  ATP (EC 1.17.4.2), encoded by k141_1034_13 or k141_1034_14 or k141_1199_38.
- ATP + Flavodoxin (reduced) - obsolete => DATP + Flavodoxin (oxidized) - obsolete + H2O in the cytosol. Ribonucleoside-triphosphate reductase (ATP) (flavodoxin), encoded by k141_1034_13 or k141_1804_5 or k141_522_27 or (k141_1034_13 and k141_1804_5) or (k141_1034_13 and k141_522_27).
- GTP + Reduced thioredoxin => DGTP + H2O + Oxidized thioredoxin in the cytosol. Ribonucleoside triphosphate reductase  GTP (EC 1.17.4.2), encoded by k141_1034_13 or k141_1034_14 or k141_1199_38.
- Flavodoxin (reduced) - obsolete + GTP => DGTP + Flavodoxin (oxidized) - obsolete + H2O in the cytosol. Ribonucleoside-triphosphate reductase (GTP) (flavodoxin), encoded by k141_1034_13 or k141_1804_5 or k141_522_27 or (k141_1034_13 and k141_1804_5) or (k141_1034_13 and k141_522_27).

Genes: k141_1624_30, k141_1799_53, k141_401_111, k141_1441_72, k141_254_5, k141_1597_17, k141_1767_36, k141_1081_158, k141_254_4, k141_917_152, k141_1597_13, k141_2112_68, k141_1319_314, k141_1624_44, k141_1866_85, k141_1081_106, k141_1597_73, k141_1597_66, k141_1450_1, k141_165_67, k141_917_93, k141_1081_164, k141_2112_52, k141_1866_18, k141_1319_295, k141_917_124, k141_1081_55, k141_1227_120, k141_1624_36, k141_401_96, k141_2112_10, k141_2101_18, k141_1597_15, k141_254_115, k141_1566_19, k141_133_45, k141_1081_101, k141_1195_68, k141_1768_91, k141_1896_21, k141_254_106, k141_1081_83, k141_1319_188, k141_1441_38, k141_133_46, k141_1896_7, k141_1199_38, k141_1227_96, k141_584_119, k141_1034_14, k141_1034_13, k141_1804_5, k141_522_27, k141_1081_96, k141_133_39, k141_2112_33, k141_2101_108